A KEGG organism pathway
Organism: Xylella fastidiosa Hib4 (Prokaryotes > Bacteria > other Gammaproteobacteria > Xylella)
The steps and any description are KEGG's general ones. This genome's genes are matched to them by orthology.

Reaction sequence 1:
Step 1: L-Glutamate => gamma-L-Glutamyl-L-cysteine. ATP + L-Glutamate + L-Cysteine <=> ADP + Orthophosphate + gamma-L-Glutamyl-L-cysteine (R00894, EC 6.3.2.2). Catalysed by glutamate---cysteine ligase: XFHB_04045.
Step 2: gamma-L-Glutamyl-L-cysteine => Glutathione. ATP + gamma-L-Glutamyl-L-cysteine + Glycine <=> ADP + Orthophosphate + Glutathione (R00497, EC 6.3.2.3). Catalysed by glutathione synthase: gshB (XFHB_05570).

Further reactions:
* Glutathione => Glutathione disulfide. Hydrogen peroxide + 2 Glutathione <=> Glutathione disulfide + 2 H2O (R00274, EC 1.11.1.9). Catalysed by glutathione peroxidase: XFHB_05870, XFHB_07350, XFHB_07885.
* Glutathione => Cys-Gly + L-Glutamate. Glutathione + H2O <=> Cys-Gly + L-Glutamate (R00494, EC 3.4.19.13). Catalysed by gamma-glutamyltranspeptidase / glutathione hydrolase: ggt (XFHB_10505).
* Cys-Gly => Glycine + L-Cysteine. Cys-Gly + H2O <=> L-Cysteine + Glycine (R00899, EC 3.4.11.1). Catalysed by leucyl aminopeptidase: XFHB_00550, XFHB_01150.
* Glutathione + L-Amino acid => (5-L-Glutamyl)-L-amino acid + Cys-Gly. Glutathione + L-Amino acid <=> Cys-Gly + (5-L-Glutamyl)-L-amino acid (R01262, EC 2.3.2.2). Catalysed by gamma-glutamyltranspeptidase / glutathione hydrolase: ggt.
* RX + Glutathione => R-S-Glutathione. RX + Glutathione <=> Halide + R-S-Glutathione (R03522, EC 2.5.1.18). Catalysed by glutathione S-transferase: XFHB_09585.
* R-S-Glutathione => R-S-Cysteinylglycine + L-Glutamate. R-S-Glutathione + H2O <=> R-S-Cysteinylglycine + L-Glutamate (R03916, EC 2.3.2.2). Catalysed by gamma-glutamyltranspeptidase / glutathione hydrolase: ggt.
* R-S-Cysteinylglycine => S-Substituted L-cysteine + Glycine. R-S-Cysteinylglycine + H2O <=> S-Substituted L-cysteine + Glycine (R04951, EC 3.4.11.1). Catalysed by leucyl aminopeptidase: XFHB_00550, XFHB_01150.
* NADP+ => NADPH. Isocitrate + NADP+ <=> 2-Oxoglutarate + CO2 + NADPH + H+ (R00267, EC 1.1.1.42). Catalysed by isocitrate dehydrogenase: XFHB_12535.
* NADP+ => NADPH. beta-D-Glucose 6-phosphate + NADP+ <=> D-Glucono-1,5-lactone 6-phosphate + NADPH + H+ (R02736, EC 1.1.1.363, 1.1.1.49). Catalysed by glucose-6-phosphate 1-dehydrogenase: zwf (XFHB_10185).
* Putrescine => Spermidine. S-Adenosylmethioninamine + Putrescine <=> 5'-Methylthioadenosine + Spermidine (R01920, EC 2.5.1.16). Catalysed by spermidine synthase: speE (XFHB_00575).
* Cadaverine => Aminopropylcadaverine. S-Adenosylmethioninamine + Cadaverine <=> 5'-Methylthioadenosine + Aminopropylcadaverine (R08359, EC 2.5.1.16). Catalysed by spermidine synthase: speE.

Name of this pathway: Glutathione metabolism - Xylella fastidiosa Hib4
KEGG pathway xfh00480
Class: Metabolism > Metabolism of other amino acids

Modules complete in this genome:
* Glutathione biosynthesis, glutamate => glutathione (M00118)
